# Carbon metabolism - Armigeres subalbatus
KEGG pathway asua01200
Organism: Armigeres subalbatus (Eukaryotes > Animals > Insects > Diptera)
Derived from the reference map by orthology, which does not show that the pathway is active here.
Class: Pathway map

Pentose phosphate pathway (Pentose phosphate cycle) (module M00004, complete in this genome)
1. beta-D-Glucose 6-phosphate => D-Glucono-1,5-lactone 6-phosphate. beta-D-Glucose 6-phosphate + NADP+ <=> D-Glucono-1,5-lactone 6-phosphate + NADPH + H+ (R02736, EC 1.1.1.363, 1.1.1.49). Catalysed by glucose-6-phosphate 1-dehydrogenase: Zw (134226261). Alternatively: beta-D-Glucose 6-phosphate + NAD+ <=> D-Glucono-1,5-lactone 6-phosphate + NADH + H+ (R10907, EC 1.1.1.363). Catalysed by glucose-6-phosphate 1-dehydrogenase: Zw.
2. D-Glucono-1,5-lactone 6-phosphate => 6-Phospho-D-gluconate. D-Glucono-1,5-lactone 6-phosphate + H2O <=> 6-Phospho-D-gluconate (R02035, EC 3.1.1.31). Catalysed by 6-phosphogluconolactonase: 134220879.
3. 6-Phospho-D-gluconate => D-Ribulose 5-phosphate. 6-Phospho-D-gluconate + NADP+ <=> D-Ribulose 5-phosphate + CO2 + NADPH + H+ (R01528, EC 1.1.1.44). Catalysed by 6-phosphogluconate dehydrogenase: Pgd (134224223). Alternatively: 6-Phospho-D-gluconate + NAD+ <=> D-Ribulose 5-phosphate + CO2 + NADH + H+ (R10221, EC 1.1.1.343). Catalysed by 6-phosphogluconate dehydrogenase: Pgd.
4. D-Ribulose 5-phosphate <=> D-Xylulose 5-phosphate (R01529, EC 5.1.3.1). Catalysed by ribulose-phosphate 3-epimerase: Rpe (134214683).
5. From the product of step 3: D-Ribulose 5-phosphate <=> D-Ribose 5-phosphate. D-Ribose 5-phosphate <=> D-Ribulose 5-phosphate (R01056, EC 5.3.1.6). Catalysed by ribose 5-phosphate isomerase A: Rpi (134224856).
6. D-Ribose 5-phosphate + D-Xylulose 5-phosphate <=> Sedoheptulose 7-phosphate + D-Glyceraldehyde 3-phosphate. Sedoheptulose 7-phosphate + D-Glyceraldehyde 3-phosphate <=> D-Ribose 5-phosphate + D-Xylulose 5-phosphate (R01641, EC 2.2.1.1). Catalysed by transketolase: 134227447.
7. Sedoheptulose 7-phosphate + D-Glyceraldehyde 3-phosphate <=> D-Erythrose 4-phosphate + D-Fructose 6-phosphate (R08575, EC 2.2.1.2). Catalysed by transaldolase: Taldo (134227118).
8. D-Erythrose 4-phosphate + D-Xylulose 5-phosphate <=> D-Fructose 6-phosphate + D-Glyceraldehyde 3-phosphate. D-Fructose 6-phosphate + D-Glyceraldehyde 3-phosphate <=> D-Erythrose 4-phosphate + D-Xylulose 5-phosphate (R01067, EC 2.2.1.1). Catalysed by transketolase: 134227447.
9. D-Fructose 6-phosphate <=> alpha-D-Glucose 6-phosphate. alpha-D-Glucose 6-phosphate <=> D-Fructose 6-phosphate (R13199, EC 5.3.1.9). Catalysed by glucose-6-phosphate isomerase: Pgi (134225242).
10. alpha-D-Glucose 6-phosphate <=> beta-D-Glucose 6-phosphate (R02739, EC 5.3.1.9). Catalysed by glucose-6-phosphate isomerase: Pgi.

Glycolysis (Embden-Meyerhof pathway), glucose => pyruvate (module M00001, complete in this genome)
1. alpha-D-Glucose => alpha-D-Glucose 6-phosphate. ATP + alpha-D-Glucose <=> ADP + alpha-D-Glucose 6-phosphate (R01786, EC 2.7.1.1). Catalysed by hexokinase: Hex-A (134224442). Alternatively: alpha-D-Glucose + ADP <=> alpha-D-Glucose 6-phosphate + AMP (R09085, EC 2.7.1.147). Catalysed by ADP-dependent glucokinase: 134211329.
2. alpha-D-Glucose 6-phosphate <=> D-Fructose 6-phosphate. Reaction R13199 (Pgi), as in step 9 of module M00004.
3. D-Fructose 6-phosphate => D-Fructose 1,6-bisphosphate. ATP + D-Fructose 6-phosphate <=> ADP + D-Fructose 1,6-bisphosphate (R00756, EC 2.7.1.11). Catalysed by 6-phosphofructokinase 1: Pfk (134218307).
4. D-Fructose 1,6-bisphosphate <=> Glycerone phosphate + D-Glyceraldehyde 3-phosphate (R01068, EC 4.1.2.13). Catalysed by fructose-bisphosphate aldolase, class I: 134220953.
5. Glycerone phosphate <=> D-Glyceraldehyde 3-phosphate. D-Glyceraldehyde 3-phosphate <=> Glycerone phosphate (R01015, EC 5.3.1.1). Catalysed by triosephosphate isomerase (TIM): 134202772, 134227641.
6. D-Glyceraldehyde 3-phosphate <=> 3-Phospho-D-glyceroyl phosphate. D-Glyceraldehyde 3-phosphate + Orthophosphate + NAD+ <=> 3-Phospho-D-glyceroyl phosphate + NADH + H+ (R01061, EC 1.2.1.12). Catalysed by glyceraldehyde 3-phosphate dehydrogenase (phosphorylating): 134212435, 134225084.
7. 3-Phospho-D-glyceroyl phosphate <=> 3-Phospho-D-glycerate. ATP + 3-Phospho-D-glycerate <=> ADP + 3-Phospho-D-glyceroyl phosphate (R01512, EC 2.7.2.3). Catalysed by phosphoglycerate kinase: Pgk (134212305).
8. 3-Phospho-D-glycerate <=> 2-Phospho-D-glycerate. 2-Phospho-D-glycerate <=> 3-Phospho-D-glycerate (R01518, EC 5.4.2.11). Catalysed by 2,3-bisphosphoglycerate-dependent phosphoglycerate mutase: 134205119, 134228008.
9. 2-Phospho-D-glycerate <=> Phosphoenolpyruvate. 2-Phospho-D-glycerate <=> Phosphoenolpyruvate + H2O (R00658, EC 4.2.1.11). Catalysed by enolase 1/2/3: Eno (134212451).
10. Phosphoenolpyruvate => Pyruvate. ATP + Pyruvate <=> ADP + Phosphoenolpyruvate (R00200, EC 2.7.1.40). Catalysed by pyruvate kinase: 134219596, 134226904.

Citrate cycle (TCA cycle, Krebs cycle) (module M00009, complete in this genome)
1. Acetyl-CoA + Oxaloacetate <=> Citrate. Citrate + CoA <=> Acetyl-CoA + H2O + Oxaloacetate (R00351, EC 2.3.3.1). Catalysed by citrate synthase: kdn (134224994).
2. Citrate => Isocitrate. Citrate <=> cis-Aconitate + H2O (R01325, EC 4.2.1.3). Catalysed by aconitate hydratase: 134212989, 134217581. Then: Isocitrate <=> cis-Aconitate + H2O (R01900, EC 4.2.1.3). Catalysed by aconitate hydratase: 134212989, 134217581. Alternatively: Citrate <=> Isocitrate (R01324, EC 4.2.1.3). Catalysed by aconitate hydratase: 134212989, 134217581.
3. Isocitrate => 2-Oxoglutarate. Isocitrate + NADP+ <=> Oxalosuccinate + NADPH + H+ (R01899, EC 1.1.1.42). Catalysed by isocitrate dehydrogenase: 134205373, Idh (134208666). Then: Oxalosuccinate <=> 2-Oxoglutarate + CO2 (R00268, EC 1.1.1.42). Catalysed by isocitrate dehydrogenase: 134205373, Idh. Alternatively: Isocitrate + NADP+ <=> 2-Oxoglutarate + CO2 + NADPH + H+ (R00267, EC 1.1.1.42). Catalysed by isocitrate dehydrogenase: 134205373, Idh. Alternatively: Isocitrate + NAD+ <=> 2-Oxoglutarate + CO2 + NADH + H+ (R00709, EC 1.1.1.41). Catalysed by isocitrate dehydrogenase (NAD+): Idh3b (134212160), Idh3a (134226885), Idh3g (134227196).
4. 2-Oxoglutarate + Enzyme N6-(lipoyl)lysine => [Dihydrolipoyllysine-residue succinyltransferase] S-succinyldihydrolipoyllysine. 2-Oxoglutarate + Thiamin diphosphate <=> 3-Carboxy-1-hydroxypropyl-ThPP + CO2 (R00621, EC 1.2.4.2). Catalysed by 2-oxoglutarate dehydrogenase E1 component: 134209650. Then: 3-Carboxy-1-hydroxypropyl-ThPP + Enzyme N6-(lipoyl)lysine <=> [Dihydrolipoyllysine-residue succinyltransferase] S-succinyldihydrolipoyllysine + Thiamin diphosphate (R03316, EC 1.2.4.2). Catalysed by 2-oxoglutarate dehydrogenase E1 component: 134209650. Alternatively: 2-Oxoglutarate + Enzyme N6-(lipoyl)lysine <=> [Dihydrolipoyllysine-residue succinyltransferase] S-succinyldihydrolipoyllysine + CO2 (R01700, EC 1.2.4.2). Catalysed by 2-oxoglutarate dehydrogenase E1 component: 134209650.
5. [Dihydrolipoyllysine-residue succinyltransferase] S-succinyldihydrolipoyllysine => Succinyl-CoA + Enzyme N6-(dihydrolipoyl)lysine. Succinyl-CoA + Enzyme N6-(dihydrolipoyl)lysine <=> CoA + [Dihydrolipoyllysine-residue succinyltransferase] S-succinyldihydrolipoyllysine (R02570, EC 2.3.1.61). Catalysed by 2-oxoglutarate dehydrogenase E2 component (dihydrolipoamide succinyltransferase): 134227533.
6. Enzyme N6-(dihydrolipoyl)lysine => Enzyme N6-(lipoyl)lysine. Enzyme N6-(dihydrolipoyl)lysine + NAD+ <=> Enzyme N6-(lipoyl)lysine + NADH + H+ (R07618, EC 1.8.1.4). Catalysed by dihydrolipoyl dehydrogenase: 134226678.
7. Succinyl-CoA <=> Succinate. GTP + Succinate + CoA <=> GDP + Orthophosphate + Succinyl-CoA (R00432, EC 6.2.1.4). Catalysed by succinyl-CoA synthetase alpha subunit: Scsalpha1 (134220508); succinyl-CoA synthetase beta subunit: 134222620, 134225051, ScsbetaG (134226331). Alternatively: ITP + Succinate + CoA <=> IDP + Orthophosphate + Succinyl-CoA (R00727, EC 6.2.1.4). Catalysed by succinyl-CoA synthetase alpha subunit: Scsalpha1; succinyl-CoA synthetase beta subunit: 134222620, 134225051, ScsbetaG.
8. Succinate <=> Fumarate. Quinone + Succinate <=> Hydroquinone + Fumarate (R02164, EC 1.3.5.1). Catalysed by succinate dehydrogenase (ubiquinone) flavoprotein subunit: 134225068; succinate dehydrogenase (ubiquinone) iron-sulfur subunit: SdhB (134218389); succinate dehydrogenase (ubiquinone) cytochrome b560 subunit: 134224673; succinate dehydrogenase (ubiquinone) membrane anchor subunit: SdhD (134206877).
9. Fumarate <=> (S)-Malate. (S)-Malate <=> Fumarate + H2O (R01082, EC 4.2.1.2). Catalysed by fumarate hydratase, class II: 134227343.
10. (S)-Malate <=> Oxaloacetate. (S)-Malate + NAD+ <=> Oxaloacetate + NADH + H+ (R00342, EC 1.1.1.37). Catalysed by malate dehydrogenase: Mdh1 (134213859); malate dehydrogenase: Mdh2 (134224729).

Malonate semialdehyde pathway, propanoyl-CoA => acetyl-CoA (module M00013, complete in this genome)
1. Propanoyl-CoA => Propenoyl-CoA. Electron-transferring flavoprotein + Propanoyl-CoA <=> Reduced electron-transferring flavoprotein + Propenoyl-CoA (R04432, EC 1.3.8.1). Catalysed by butyryl-CoA dehydrogenase: 134217942, 134219194, 134226868. Alternatively: Propanoyl-CoA + Oxygen <=> Propenoyl-CoA + Hydrogen peroxide (R12356, EC 1.3.3.6). Catalysed by acyl-CoA oxidase: 134208675, Acox3 (134211925), 134212966, ACOX1 (134220309).
2. Propenoyl-CoA => 3-Hydroxypropionyl-CoA. 3-Hydroxypropionyl-CoA <=> Propenoyl-CoA + H2O (R03045, EC 4.2.1.17). Catalysed by enoyl-CoA hydratase: Echs1 (134227582).
3. 3-Hydroxypropionyl-CoA => 3-Hydroxypropanoate. 3-Hydroxypropanoate + CoA <=> 3-Hydroxypropionyl-CoA + H2O (R03158, EC 3.1.2.4). Catalysed by 3-hydroxyisobutyryl-CoA hydrolase: Hibch (134205017).
4. 3-Hydroxypropanoate => 3-Oxopropanoate. 3-Hydroxypropanoate + NAD+ <=> 3-Oxopropanoate + NADH + H+ (R01608, EC 1.1.1.59). Catalysed by 3-hydroxyisobutyrate/3-hydroxypropionate dehydrogenase: 134210162.
5. 3-Oxopropanoate => Acetyl-CoA. 3-Oxopropanoate + CoA + NAD+ <=> Acetyl-CoA + CO2 + NADH + H+ (R00705, EC 1.2.1.18, 1.2.1.27). Catalysed by malonate-semialdehyde dehydrogenase (acetylating) / methylmalonate-semialdehyde dehydrogenase: 134219096. Alternatively: 3-Oxopropanoate + CoA + NADP+ <=> Acetyl-CoA + CO2 + NADPH + H+ (R00706, EC 1.2.1.18). Catalysed by malonate-semialdehyde dehydrogenase (acetylating) / methylmalonate-semialdehyde dehydrogenase: 134219096.

Glycine cleavage system (module M00621, complete in this genome)
1. Glycine + Lipoylprotein <=> [Protein]-S8-aminomethyldihydrolipoyllysine + CO2 (R03425, EC 1.4.4.2). Catalysed by glycine cleavage system P protein (glycine dehydrogenase): 134205235.
2. [Protein]-S8-aminomethyldihydrolipoyllysine + Tetrahydrofolate <=> Dihydrolipoylprotein + 5,10-Methylenetetrahydrofolate + Ammonia (R04125, EC 2.1.2.10). Catalysed by glycine cleavage system T protein (aminomethyltransferase): 134219853.
3. Dihydrolipoylprotein => Lipoylprotein. Dihydrolipoylprotein + NAD+ <=> Lipoylprotein + NADH + H+ (R03815, EC 1.8.1.4). Catalysed by dihydrolipoyl dehydrogenase: 134226678.
4. From the substrate of step 2: Glycine + Tetrahydrofolate => Ammonia + 5,10-Methylenetetrahydrofolate. Glycine + Tetrahydrofolate + NAD+ <=> 5,10-Methylenetetrahydrofolate + Ammonia + CO2 + NADH + H+ (R01221, EC 1.4.1.27). Catalysed by glycine cleavage system P protein (glycine dehydrogenase): 134205235; dihydrolipoyl dehydrogenase: 134226678; glycine cleavage system T protein (aminomethyltransferase): 134219853; glycine cleavage system H protein: ppl (134215046).

Serine biosynthesis, glycerate-3P => serine (module M00020, complete in this genome)
1. 3-Phospho-D-glycerate => 3-Phosphonooxypyruvate. 3-Phospho-D-glycerate + NAD+ <=> 3-Phosphonooxypyruvate + NADH + H+ (R01513, EC 1.1.1.95). Catalysed by D-3-phosphoglycerate dehydrogenase / 2-oxoglutarate reductase: 134216329.
2. 3-Phosphonooxypyruvate => O-Phospho-L-serine. O-Phospho-L-serine + 2-Oxoglutarate <=> 3-Phosphonooxypyruvate + L-Glutamate (R04173, EC 2.6.1.52). Catalysed by phosphoserine aminotransferase: 134226976.
3. O-Phospho-L-serine => L-Serine. O-Phospho-L-serine + H2O <=> L-Serine + Orthophosphate (R00582, EC 3.1.3.3). Catalysed by phosphoserine phosphatase: aay (134224444).

Photorespiration (module M00532, partly present)
1. D-Ribulose 1,5-bisphosphate => 2-Phosphoglycolate + 3-Phospho-D-glycerate. Reaction R03140. No gene is listed for this step.
2. 2-Phosphoglycolate => Glycolate. 2-Phosphoglycolate + H2O <=> Glycolate + Orthophosphate (R01334, EC 3.1.3.18). Catalysed by phosphoglycolate phosphatase: 134226273.
3. Glycolate + Oxygen <=> Glyoxylate + Hydrogen peroxide (R00475, EC 1.1.3.15). Catalysed by (S)-2-hydroxy-acid oxidase: 134216914, 134219575, 134219579, 134224054.
4. Hydrogen peroxide => Oxygen. 2 Hydrogen peroxide <=> Oxygen + 2 H2O (R00009, EC 1.11.1.6). Catalysed by catalase: 134211075.
5. From the product of step 3: Glyoxylate + L-Glutamate => 2-Oxoglutarate + Glycine. Glycine + 2-Oxoglutarate <=> Glyoxylate + L-Glutamate (R00372, EC 2.6.1.44). Catalysed by alanine-glyoxylate transaminase / (R)-3-amino-2-methylpropionate-pyruvate transaminase: 134224271; alanine-glyoxylate transaminase / serine-glyoxylate transaminase / serine-pyruvate transaminase: 134222648, Agxt (134222991).
Alternative to step 5: Glyoxylate => Glycine. L-Alanine + Glyoxylate <=> Pyruvate + Glycine (R00369, EC 2.6.1.44). Catalysed by alanine-glyoxylate transaminase / (R)-3-amino-2-methylpropionate-pyruvate transaminase: 134224271; alanine-glyoxylate transaminase / serine-glyoxylate transaminase / serine-pyruvate transaminase: 134222648, Agxt.
6. Glycine => L-Serine. 5,10-Methylenetetrahydrofolate + Glycine + H2O <=> Tetrahydrofolate + L-Serine (R00945, EC 2.1.2.1). Catalysed by glycine hydroxymethyltransferase: Shmt (134205813).
7. L-Serine + Glyoxylate <=> Hydroxypyruvate + Glycine (R00588, EC 2.6.1.45). Catalysed by alanine-glyoxylate transaminase / serine-glyoxylate transaminase / serine-pyruvate transaminase: 134222648, Agxt.
8. Hydroxypyruvate => D-Glycerate. Reaction R01388 or R01392. No gene is listed for this step.
9. D-Glycerate => 3-Phospho-D-glycerate. Reaction R01514. No gene is listed for this step.
10. From the product of step 7: Glycine => Ammonia. Reaction R01221 (134205235, 134226678, 134219853, ppl), as in step 4 of module M00621.

Further reactions
Crotonoyl-CoA <=> (S)-3-Hydroxybutanoyl-CoA. (S)-3-Hydroxybutanoyl-CoA <=> Crotonoyl-CoA + H2O (R03026, EC 4.2.1.17). Catalysed by enoyl-CoA hydratase: Echs1.
Acetoacetyl-CoA <=> Acetyl-CoA. 2 Acetyl-CoA <=> CoA + Acetoacetyl-CoA (R00238, EC 2.3.1.9). Catalysed by acetyl-CoA C-acetyltransferase: 134202644, Acat1 (134224004), 134226149.
D-Erythrose 4-phosphate + Glycerone phosphate => Sedoheptulose 1,7-bisphosphate. Sedoheptulose 1,7-bisphosphate <=> Glycerone phosphate + D-Erythrose 4-phosphate (R01829, EC 4.1.2.13). Catalysed by fructose-bisphosphate aldolase, class I: 134220953.
Pyruvate => Oxaloacetate. ATP + Pyruvate + HCO3- <=> ADP + Orthophosphate + Oxaloacetate (R00344, EC 6.4.1.1). Catalysed by pyruvate carboxylase: PCB (134228009).
D-Glycerate => 2-Phospho-D-glycerate. D-Glycerate + ATP <=> 2-Phospho-D-glycerate + ADP (R08572, EC 2.7.1.165). Catalysed by glycerate 2-kinase: 134216355, 134216357.
Oxaloacetate <=> L-Aspartate. L-Aspartate + 2-Oxoglutarate <=> Oxaloacetate + L-Glutamate (R00355, EC 2.6.1.1). Catalysed by aspartate aminotransferase, cytoplasmic: Got1 (134226252); aspartate aminotransferase, mitochondrial: Got2 (134212489).
Pyruvate <=> L-Alanine. L-Alanine + 2-Oxoglutarate <=> Pyruvate + L-Glutamate (R00258, EC 2.6.1.2). Catalysed by alanine transaminase: 134205788, 134211163.
Acetate => Acetyl-CoA. ATP + Acetate + CoA <=> AMP + Diphosphate + Acetyl-CoA (R00235, EC 6.2.1.1). Catalysed by acetyl-CoA synthetase: AcCoAS (134210779).
Glycerone => Glycerone phosphate. ATP + Glycerone <=> ADP + Glycerone phosphate (R01011, EC 2.7.1.29). Catalysed by triose/dihydroxyacetone kinase / FAD-AMP lyase (cyclizing): 134215613, 134216411.
(S)-Malate <=> Pyruvate + CO2. (S)-Malate + NADP+ <=> Pyruvate + CO2 + NADPH + H+ (R00216, EC 1.1.1.40). Catalysed by malate dehydrogenase (oxaloacetate-decarboxylating)(NADP+): 134203001, 134203002, Men (134205583), 134208090, 134208099, 134221786, 134221793.
D-Ribose 5-phosphate <=> 5-Phospho-alpha-D-ribose 1-diphosphate. ATP + D-Ribose 5-phosphate <=> AMP + 5-Phospho-alpha-D-ribose 1-diphosphate (R01049, EC 2.7.6.1). Catalysed by ribose-phosphate pyrophosphokinase: Prps (134210958).
2-Oxoglutarate <=> L-Glutamate. L-Glutamate + NADP+ + H2O <=> 2-Oxoglutarate + Ammonia + NADPH + H+ (R00248, EC 1.4.1.3). Catalysed by glutamate dehydrogenase (NAD(P)+): Gdh (134204520), bb8 (134220090).
(S)-Malate <=> Acetyl-CoA + Glyoxylate. (S)-Malate + CoA <=> Acetyl-CoA + H2O + Glyoxylate (R00472, EC 2.3.3.9). Catalysed by malate synthase: 134215833.
Pyruvate => Acetyl-CoA. Pyruvate + CoA + NAD+ <=> Acetyl-CoA + CO2 + NADH + H+ (R00209, EC 1.2.1.104). Catalysed by pyruvate dehydrogenase E1 component subunit alpha: 134202105, 134225488, 134225526; pyruvate dehydrogenase E1 component subunit beta: Pdhb (134226604); dihydrolipoyl dehydrogenase: 134226678; pyruvate dehydrogenase E2 component (dihydrolipoyllysine-residue acetyltransferase): muc (134212383).
Butanoyl-CoA => Crotonoyl-CoA. Butanoyl-CoA + FAD <=> FADH2 + Crotonoyl-CoA (R01175, EC 1.3.3.6, 1.3.8.1). Catalysed by acyl-CoA oxidase: 134208675, Acox3, 134212966, ACOX1; butyryl-CoA dehydrogenase: 134217942, 134219194, 134226868.
2-Oxoglutarate => Succinyl-CoA. 2-Oxoglutarate + CoA + NAD+ <=> Succinyl-CoA + CO2 + NADH + H+ (R08549, EC 1.2.1.105). Catalysed by 2-oxoglutarate dehydrogenase E1 component: 134209650; dihydrolipoyl dehydrogenase: 134226678; 2-oxoglutarate dehydrogenase E2 component (dihydrolipoamide succinyltransferase): 134227533.
alpha-D-Glucose 6-phosphate <=> beta-D-Fructose 6-phosphate (R02740, EC 5.3.1.9). Catalysed by glucose-6-phosphate isomerase: Pgi.
L-Serine => Ammonia + Pyruvate. L-Serine <=> Pyruvate + Ammonia (R00220, EC 4.3.1.19). Catalysed by threonine dehydratase: 134219224, 134220623, 134228156.
Formaldehyde => Formate. S-Formylglutathione + H2O <=> Formate + Glutathione (R00527, EC 3.1.2.12). Catalysed by S-formylglutathione hydrolase: 134226301.
Formaldehyde => Formate. S-(Hydroxymethyl)glutathione + NAD+ <=> S-Formylglutathione + NADH + H+ (R06983, EC 1.1.1.284). Catalysed by S-(hydroxymethyl)glutathione dehydrogenase / alcohol dehydrogenase: Fdh (134219757), 134219778, 134225439, 134225444.
D-Glucono-1,5-lactone => D-Gluconic acid. D-Glucono-1,5-lactone + H2O <=> D-Gluconic acid (R01519, EC 3.1.1.17). Catalysed by gluconolactonase: 134203416, 134204685, 134216263, 134226896.

Modules complete in this genome
Serine biosynthesis, glycerate-3P => serine (M00020)
Citrate cycle, first carbon oxidation, oxaloacetate => 2-oxoglutarate (M00010)
Citrate cycle, second carbon oxidation, 2-oxoglutarate => oxaloacetate (M00011)
Glycolysis, core module involving three-carbon compounds (M00002)
Pentose phosphate pathway (Pentose phosphate cycle) (M00004)
PRPP biosynthesis, ribose-5P => PRPP (M00005)
Pentose phosphate pathway, oxidative phase, glucose-6P => ribulose-5P (M00006)
Glycolysis (Embden-Meyerhof pathway), glucose => pyruvate (M00001)
Pentose phosphate pathway, non-oxidative phase, fructose-6P => ribose-5P (M00007)
Citrate cycle (TCA cycle, Krebs cycle) (M00009)
Malonate semialdehyde pathway, propanoyl-CoA => acetyl-CoA (M00013)
Glycine cleavage system (M00621)
Pyruvate oxidation, pyruvate => acetyl-CoA (M00307)
